One subsystem of AGORA2 Enterococcus faecalis T19, a genome-scale metabolic model of Enterococcus faecalis T19, version 2.01: 17 reactions and 22 genes.

1. acetaldehyde dehydrogenase (acetylating), EC 1.2.1.10
   Acetaldehyde + CoA + NAD+ <=> Acetyl-CoA + H+ + NADH  (cytosol)
   Genes: WO7_RS11225 or WO7_RS07955

2. Acetyl-CoA:carbon-dioxide ligase (ADP-forming), EC 6.4.1.2
   Acetyl-CoA + Carboxybiotin-carboxyl-carrier protein => Holocarboxylase (biotin covalent bound to Lys residue of apoC) + Malonyl-CoA  (cytosol)
   Genes: WO7_RS16185 and WO7_RS16190

3. Pyruvate-flavodoxin oxidoreductase (EC 1.2.7.-), EC 1.2.7.1
   Acetyl-CoA + CO2 + Reduced ferredoxin <=> CoA + Oxidized ferredoxin + H+ + Pyruvate  (cytosol)
   Genes: WO7_RS13565

4. pyruvate formate lyase, EC 2.3.1.54
   CoA + Pyruvate => Acetyl-CoA + Formate  (cytosol)
   Genes: WO7_RS11170 or WO7_RS11165

5. phosphotransacetylase, EC 2.3.1.8
   Acetyl-CoA + phosphate <=> Acetyl phosphate + CoA  (cytosol)
   Genes: WO7_RS08200

6. acetate kinase, EC 2.7.2.1
   Acetate + ATP <=> Acetyl phosphate + ADP  (cytosol)
   Genes: WO7_RS13015

7. alcohol dehydrogenase (glycerol), EC 1.1.1.1
   D-Glyceraldehyde + H+ + NADH <=> Glycerol + NAD+  (cytosol)
   Genes: WO7_RS12535 or WO7_RS07955 or WO7_RS11270

8. alcohol dehydrogenase (butanol), EC 1.1.1.-
   butanol + NAD+ <=> Butanal + H+ + NADH  (cytosol)
   Genes: unknown gene and WO7_RS04575

9. Dihydroxyacetone phosphotransferase, EC 2.7.1.121
   glycerone + Phosphoenolpyruvate => Dihydroxyacetone phosphate + Pyruvate  (cytosol)
   Genes: WO7_RS10265 or WO7_RS10265 or WO7_RS10275 or WO7_RS10270

10. Methylglyoxal Synthase, EC 4.2.3.3
   Dihydroxyacetone phosphate => methylglyoxal + phosphate  (cytosol)
   Genes: WO7_RS08150

11. Lactoylglutathione Lyase, EC 4.4.1.5
   Reduced glutathione + methylglyoxal => (R)-S-lactoylglutathionate(1-)  (cytosol)
   Genes: WO7_RS09205

12. Hydroxyacylglutathione Hydrolase, EC 3.1.2.6
   H2O + (R)-S-lactoylglutathionate(1-) => Reduced glutathione + H+ + D-lactate  (cytosol)
   Genes: WO7_RS14595

13. Lactaldehyde Dehydrogenase, EC 1.2.1.22
   H2O + (S)-lactaldehyde + NAD+ => 2 H+ + L-lactate + NADH  (cytosol)
   Genes: WO7_RS04855

14. L-Lactate dehydrogenase, irreversible
   2 Ferricytochrome c + L-lactate => 2 Ferrocytochrome C + 2 H+ + Pyruvate  (cytosol)
   Genes: WO7_RS04860 or WO7_RS06655

15. L-Lactate dehydrogenase (ubiquinone), EC 1.1.2.3
   L-lactate + Ubiquinone-8 => Pyruvate + Ubiquinol-8  (cytosol)
   Genes: WO7_RS06655 or WO7_RS04860

16. L-Lactate dehydrogenase (menaquinone), EC 1.1.2.3
   L-lactate + Menaquinone 8 => Menaquinol 8 + Pyruvate  (cytosol)
   Genes: WO7_RS06655 or WO7_RS04860

17. Malic Enzyme (NADP), EC 1.1.1.40
   L-malate + NADP+ => CO2 + NADPH + Pyruvate  (cytosol)
   Genes: WO7_RS09510

Genes: WO7_RS11225, WO7_RS07955, WO7_RS16185, WO7_RS16190, WO7_RS13015, WO7_RS12535, WO7_RS11270, WO7_RS04575, WO7_RS10265, WO7_RS10275, WO7_RS10270, WO7_RS14595, WO7_RS04855, WO7_RS09205, WO7_RS04860, WO7_RS06655, WO7_RS09510, WO7_RS08150, WO7_RS11170, WO7_RS11165, WO7_RS13565, WO7_RS08200

Subsystem: Pyruvate metabolism